Cardiolipin Biosynthesis CL(22:5(7Z,10Z,13Z,16Z,19Z)/18:4(6Z,9Z,12Z,15Z)/20:2(11Z,14Z)/16:1(9Z)) (SMP0244926)

Organism: Homo sapiens
Category: Metabolite Pathway / Metabolic

Summary
Cardiolipin (CL) is an important component of the inner mitochondrial membrane where it constitutes about 20% of the total lipid composition. It is essential for the optimal function of numerous enzymes that are involved in mitochondrial energy metabolism (Wikipedia). Cardiolipin biosynthesis occurs mainly in the mitochondria, but there also exists an alternative synthesis route for CDP-diacylglycerol that takes place in the endoplasmic reticulum. This second route may supplement this pathway. All membrane-localized enzymes are coloured dark green in the image. First, dihydroxyacetone phosphate (or glycerone phosphate) from glycolysis is used by the cytosolic enzyme glycerol-3-phosphate dehydrogenase [NAD(+)] to synthesize sn-glycerol 3-phosphate. Second, the mitochondrial outer membrane enzyme glycerol-3-phosphate acyltransferase esterifies an acyl-group to the sn-1 position of sn-glycerol 3-phosphate to form 1-acyl-sn-glycerol 3-phosphate (lysophosphatidic acid or LPA). Third, the enzyme 1-acyl-sn-glycerol-3-phosphate acyltransferase converts LPA into phosphatidic acid (PA or 1,2-diacyl-sn-glycerol 3-phosphate) by esterifying an acyl-group to the sn-2 position of the glycerol backbone. PA is then transferred to the inner mitochondrial membrane to continue cardiolipin synthesis. Fourth, magnesium-dependent phosphatidate cytidylyltransferase catalyzes the conversion of PA into CDP-diacylglycerol. Fifth, CDP-diacylglycerol--glycerol-3-phosphate 3-phosphatidyltransferase synthesizes phosphatidylglycerophosphate (PGP). Sixth, phosphatidylglycerophosphatase and protein-tyrosine phosphatase dephosphorylates PGP to form phosphatidylglycerol (PG). Last, cardiolipin synthase catalyzes the synthesis of cardiolipin by transferring a phosphatidyl group from a second CDP-diacylglycerol to PG. It requires a divalent metal cation cofactor.

Proteins
Glycerol-3-phosphate dehydrogenase [NAD(+)], cytoplasmic (GPD1, P21695); 1-Acyl-sn-glycerol-3-phosphate acyltransferase epsilon (AGPAT5, Q9NUQ2); Phosphatidate cytidylyltransferase 2 (CDS2, O95674); CDP-diacylglycerol--glycerol-3-phosphate 3-phosphatidyltransferase, mitochondrial (PGS1, Q32NB8); Phosphatidylglycerophosphatase and protein-tyrosine phosphatase 1 (PTPMT1, Q8WUK0); Cardiolipin synthase (CRLS1, Q9UJA2); Glycerol-3-phosphate acyltransferase

Genes in the diagram
GPAM

Metabolites
Clupanodonoyl-CoA; Coenzyme A; Cytidine monophosphate; Cytidine triphosphate; Dihydroxyacetone phosphate; Glycerol 3-phosphate; Hydrogen Ion; LysoPA(22:5(7Z,10Z,13Z,16Z,19Z)/0:0); NAD; NADH; PA(22:5(7Z,10Z,13Z,16Z,19Z)/18:4(6Z,9Z,12Z,15Z)); PG(16:0/16:0); Phosphate; Pyrophosphate; Stearidonoyl-CoA; Water

Reactions among these elements
1. Dihydroxyacetone phosphate + NADH => Glycerol 3-phosphate + NAD; enzyme: Glycerol-3-phosphate dehydrogenase [NAD(+)], cytoplasmic (GPD1)
2. Clupanodonoyl-CoA + Glycerol 3-phosphate => Coenzyme A + LysoPA(22:5(7Z,10Z,13Z,16Z,19Z)/0:0); enzyme: Glycerol-3-phosphate acyltransferase (GPAM)

References
PMID 16678169, PMID 21173190, PMID 22409430, PMID 18238778, PMID 24549054, PMID 7772607, PMID 14702039, PMID 17974005